Cofactor and Prosthetic Group Biosynthesis in an organism or community that the file does not name
Subsystem of SRR9222279.asm1 (Gibbons-Lab/2021_microbiome_course_data), a genome-scale metabolic model of an organism or community that the file does not name. It holds 90 reactions and 64 genes.
The model file names no subsystems; reactions are grouped by the subsystem or pathway that their identifiers have in BiGG, VMH, KEGG or MetaCyc, so a group may be only a fragment of its pathway.

- Chorismate + L-Glutamine => 4-amino-4-deoxychorismate + L-Glutamate in the cytosol. 4-amino-4-deoxychorismate synthase (EC 2.6.1.85), encoded by k141_10_90 or k141_10_91 or k141_28_58 or (k141_10_90 and k141_10_91) or (k141_10_90 and k141_28_58).
- 4-amino-4-deoxychorismate => 4-Aminobenzoate + H+ + Pyruvate in the cytosol. 4-aminobenzoate synthase (EC 4.1.3.38), encoded by k141_24_107 or k141_28_58 or (k141_10_90 and k141_28_58).
- 4-Aminobenzoate + 6-hydroxymethyl-dihydropterin pyrophosphate => Dihydropteroate + Diphosphate in the cytosol. Dihydropteroate synthase (EC 2.5.1.15), encoded by k141_10_27.
- ATP + Dihydropteroate + L-Glutamate => ADP + 7,8-Dihydrofolate + H+ + Phosphate in the cytosol. Dihydrofolate synthase (EC 6.3.2.12, 6.3.2.17), encoded by k141_10_30 or k141_29_28.
- 7,8-Dihydrofolate + H+ + NADPH <=> NADP+ + 5,6,7,8-Tetrahydrofolate in the cytosol. Dihydrofolate reductase (EC 1.5.1.3), encoded by k141_10_27 or k141_29_204.
- Glyceraldehyde 3-phosphate + H+ + Pyruvate => CO2 + 1-deoxy-D-xylulose 5-phosphate in the cytosol. 1-deoxy-D-xylulose 5-phosphate synthase (EC 2.2.1.7), encoded by k141_17_6.
- 1-deoxy-D-xylulose 5-phosphate + H+ + NADPH => 2-C-methyl-D-erythritol 4-phosphate + NADP+ in the cytosol. 1-deoxy-D-xylulose reductoisomerase (EC 1.1.1.267), no gene assigned.
- 2-C-methyl-D-erythritol 4-phosphate + CTP + H+ => 4-(cytidine 5'-diphospho)-2-C-methyl-D-erythritol + Diphosphate in the cytosol. 2-C-methyl-D-erythritol 4-phosphate cytidylyltransferase (EC 2.7.7.60), no gene assigned.
- ATP + L-Cysteine + 1-deoxy-D-xylulose 5-phosphate + L-Tyrosine => 4-Hydroxy-benzyl alcohol + 4-Methyl-5-(2-phosphoethyl)-thiazole + L-Alanine + AMP + CO2 + H2O + H+ + Diphosphate in the cytosol. Thiazole phosphate synthesis, encoded by k141_24_178 or k141_29_30 or k141_29_31 or k141_30_44.
- 2-Methyl-4-amino-5-hydroxymethylpyrimidine diphosphate + 4-Methyl-5-(2-phosphoethyl)-thiazole + H+ => Diphosphate + Thiamin monophosphate in the cytosol. Thiamine-phosphate diphosphorylase (EC 2.5.1.3), no gene assigned.
- L-Alanine + Pyridoxal 5'-phosphate => Pyridoxamine 5'-phosphate + Pyruvate in the cytosol. Alanine transaminase, encoded by k141_28_39.
- ATP + L-Glutamate + TRNA (Glu) => AMP + L-Glutamyl-tRNA(Glu) + Diphosphate in the cytosol. Glutamyl-tRNA synthetase (EC 6.1.1.17, 6.1.1.24), encoded by k141_38_15.
- L-Glutamyl-tRNA(Glu) + H+ + NADPH => L-Glutamate 1-semialdehyde + NADP+ + TRNA (Glu) in the cytosol. Glutamyl-tRNA reductase (EC 1.2.1.70), no gene assigned.
- L-Glutamate 1-semialdehyde + H2O + NADP+ => L-Glutamate + 2 H+ + NADPH in the cytosol. GSEALD, no gene assigned.
- L-Glutamate + 2-Oxo-3-hydroxy-4-phosphobutanoate <=> 2-Oxoglutarate + O-Phospho-4-hydroxy-L-threonine in the cytosol. O-Phospho-4-hydroxy-L-threonine:2-oxoglutarate aminotransferase (EC 2.6.1.52), encoded by k141_10_15.
- H2O + O-Phospho-4-hydroxy-L-threonine => 4-Hydroxy-L-threonine + Phosphate in the cytosol. 4-Hydroxy-L-threonine synthase (EC 4.2.3.1), encoded by k141_38_78.
- 4-Hydroxy-L-threonine + ATP => ADP + H+ + O-Phospho-4-hydroxy-L-threonine in the cytosol. 4-Hydroxy-L-threonine kinase (EC 2.7.1), no gene assigned.
- Glyceraldehyde 3-phosphate + L-Glutamine + D-Ribulose 5-phosphate <=> L-Glutamate + 3 H2O + H+ + Phosphate + Pyridoxal 5'-phosphate in the cytosol. Pyridoxal 5-phosphate synthase (EC 4.3.3.6), encoded by k141_17_146 or (k141_17_145 and k141_17_146).
- D-Alanine + Pyridoxal 5'-phosphate => Pyridoxamine 5'-phosphate + Pyruvate in the cytosol. D-alanine transaminase, encoded by k141_28_39.
- H2O + Pyridoxal 5'-phosphate => Phosphate + Pyridoxal in the cytosol. Pyridoxal 5-phosphate phosphatase (EC 3.1.3.74), encoded by k141_24_37 or k141_29_128 or k141_30_60.
- 1-hydroxy-2-methyl-2-(E)-butenyl 4-diphosphate + H+ + NADH => Dimethylallyl diphosphate + H2O + NAD+ in the cytosol. 1-hydroxy-2-methyl-2-(E)-butenyl 4-diphosphate reductase (dmpp) (EC 1.17.1.2), encoded by k141_29_219.
- Dimethylallyl diphosphate + Isopentenyl diphosphate => Geranyl diphosphate + Diphosphate in the cytosol. Dimethylallyltranstransferase (EC 2.5.1.1), encoded by k141_33_22.
- Geranyl diphosphate + Isopentenyl diphosphate => Farnesyl diphosphate + Diphosphate in the cytosol. Geranyltranstransferase (EC 2.5.1.10), encoded by k141_24_150 or k141_33_22.
- Farnesyl diphosphate + 5 Isopentenyl diphosphate => All-trans-Octaprenyl diphosphate + 5 Diphosphate in the cytosol. Octaprenyl pyrophosphate synthase (EC 2.5.1.90), encoded by k141_33_22.
- 1,4-Dihydroxy-2-naphthoate + All-trans-Octaprenyl diphosphate => 2-Demethylmenaquinone 8 + CO2 + H+ + Diphosphate in the cytosol. 1,4-dihydroxy-2-naphthoate octaprenyltransferase, no gene assigned.
- Farnesyl diphosphate + 8 Isopentenyl diphosphate + H+ => 8 Diphosphate + Undecaprenyl diphosphate in the cytosol. Undecaprenyl diphosphate synthase (EC 2.5.1.31), encoded by k141_24_150 or (k141_24_150 and k141_33_22).
- Isopentenyl diphosphate <=> Dimethylallyl diphosphate in the cytosol. Isopentenyl-diphosphate D-isomerase (EC 5.3.3.2), encoded by k141_29_185.
- H+ + NADPH + Riboflavin C17H20N4O6 => NADP+ + Reduced riboflavin in the cytosol. Flavin reductase (EC 1.5.1.30, 1.5.1.41), encoded by k141_17_98.
- ATP + GDP => AMP + H+ + Guanosine 3',5'-bis(diphosphate) in the cytosol. GDP diphosphokinase (EC 2.7.6.5), encoded by k141_24_195 or k141_30_47.
- H2O + Guanosine 3',5'-bis(diphosphate) => GDP + Diphosphate in the cytosol. Guanosine-3',5'-bis(diphosphate) 3'-diphosphatase (EC 3.1.7.2), encoded by k141_24_195 or k141_30_47.
- Oxidized glutathione + H+ + NADPH <=> 2 Reduced glutathione + NADP+ in the cytosol. Glutathione oxidoreductase (EC 1.8.1.7), encoded by k141_29_180 or k141_29_27.
- Reduced glutathione + H2O => Cys Gly + L-Glutamate in the periplasm. Glutathione hydralase (periplasmic) (EC 3.4.19.13), no gene assigned.
- GTP + H2O => 2-Amino-4-hydroxy-6-(erythro-1,2,3-trihydroxypropyl)dihydropteridine triphosphate + Formate + H+ in the cytosol. GTP cyclohydrolase I (EC 3.5.4.16), encoded by k141_10_28.
- 2-Amino-4-hydroxy-6-(erythro-1,2,3-trihydroxypropyl)dihydropteridine triphosphate + H2O => Dihydroneopterin monophosphate + H+ + Diphosphate in the cytosol. Dihydroneopterin triphosphate pyrophosphatase (EC 3.6.1.67), encoded by k141_10_81 or k141_24_22 or k141_34_20 or k141_38_154.
- Dihydroneopterin monophosphate + H2O => Dihydroneopterin + Phosphate in the cytosol. Dihydroneopterin monophosphate dephosphorylase (EC 3.6.1.-), encoded by k141_10_81 or k141_24_22.
- Dihydroneopterin <=> 6-hydroxymethyl dihydropterin + Glycolaldehyde in the cytosol. Dihydroneopterin aldolase reversible (EC 4.1.2.25), encoded by k141_10_25.
- 6-hydroxymethyl dihydropterin + ATP => 6-hydroxymethyl-dihydropterin pyrophosphate + AMP + H+ in the cytosol. 6-hydroxymethyl-dihydropterin pyrophosphokinase (EC 2.7.6.3), encoded by k141_10_24.
- ATP + GTP => AMP + Guanosine 3'-diphosphate 5'-triphosphate + H+ in the cytosol. GTP diphosphokinase (EC 2.7.6.5), encoded by k141_24_195 or k141_30_47.
- Guanosine 3'-diphosphate 5'-triphosphate + H2O => GTP + Diphosphate in the cytosol. Guanosine 3'-diphosphate 5'-triphosphate 3'-diphosphatase (EC 3.1.7.2), encoded by k141_24_195.
- 4-Amino-5-hydroxymethyl-2-methylpyrimidine + ATP => 4-Amino-2-methyl-5-phosphomethylpyrimidine + ADP + H+ in the cytosol. Hydroxymethylpyrimidine kinase (ATP) (EC 2.7.1.49), encoded by k141_16_2.
- 4-Amino-2-methyl-5-phosphomethylpyrimidine + ATP => 2-Methyl-4-amino-5-hydroxymethylpyrimidine diphosphate + ADP in the cytosol. Phosphomethylpyrimidine kinase (EC 2.7.4.7), encoded by k141_16_2.
- 2-Methyl-4-amino-5-hydroxymethylpyrimidine diphosphate + H2O => 4-Amino-2-methyl-5-phosphomethylpyrimidine + H+ + Phosphate in the cytosol. 2-Methyl-4-amino-5-hydroxymethylpyrimidine diphosphatase, encoded by k141_29_128 or k141_30_60.
- Chorismate <=> Isochorismate in the cytosol. Isochorismate synthase (EC 5.4.4.2), no gene assigned.
- H2O + Isochorismate => 2,3-Dihydro-2,3-dihydroxybenzoate + Pyruvate in the cytosol. Isochorismatase (EC 3.3.2.1), no gene assigned.
- 2,3-Dihydro-2,3-dihydroxybenzoate + NAD+ <=> 2,3-Dihydroxybenzoate + H+ + NADH in the cytosol. 2,3-dihydro-2,3-dihydroxybenzoate dehydrogenase (EC 1.3.1.28), encoded by k141_29_15.
- 1-hydroxy-2-methyl-2-(E)-butenyl 4-diphosphate + H+ + NADH => H2O + Isopentenyl diphosphate + NAD+ in the cytosol. 1-hydroxy-2-methyl-2-(E)-butenyl 4-diphosphate reductase (ipdp) (EC 1.17.1.2), encoded by k141_29_219.
- ATP + Lipoate + H+ => Lipoyl-AMP + Diphosphate in the cytosol. Lipoate-ATP adenylate transferase (EC 2.7.7.63, 6.3.1.20), encoded by k141_28_212.
- Lipoyl-AMP => AMP + Lipoate (protein bound) in the cytosol. Lipoyl-adenylate protein ligase, encoded by k141_28_212.
- ATP + L-Threonine => ADP + H+ + L-Threonine O-3-phosphate in the cytosol. L threonine kinase (EC 2.7.1.177), encoded by k141_30_69.
- H+ + L-Threonine O-3-phosphate => D-1-Aminopropan-2-ol O-phosphate + CO2 in the cytosol. L threonine phosphate decarboxylase (EC 4.1.1.81), encoded by k141_33_55.
- 2-phospho-4-(cytidine 5'-diphospho)-2-C-methyl-D-erythritol => 2-C-methyl-D-erythritol 2,4-cyclodiphosphate + CMP in the cytosol. 2-C-methyl-D-erythritol 2,4-cyclodiphosphate synthase (EC 4.6.1.12), no gene assigned.
- H2O + NAD+ => AMP + 2 H+ + NMN in the cytosol. NAD diphosphatase (EC 3.6.1.22, 3.6.1.9), encoded by k141_10_47.
- ATP + H+ + NMN => NAD+ + Diphosphate in the cytosol. Nicotinamide-nucleotide adenylyltransferase (EC 2.7.7.1, 2.7.7.18), encoded by k141_10_132.
- ATP + NAD+ => ADP + H+ + NADP+ in the cytosol. NAD kinase (EC 2.7.1.23), encoded by k141_30_48.
- ATP + Deamino-NAD+ + Ammonium => AMP + H+ + NAD+ + Diphosphate in the cytosol. NAD synthase (nh3) (EC 6.3.1.5, 6.3.5.1), encoded by k141_24_120.
- H2O + Nicotinamide => Nicotinate + Ammonium in the cytosol. Nicotinamidase (EC 3.5.1.19), encoded by k141_10_146.
- ATP + H2O + Nicotinate + 5-Phospho-alpha-D-ribose 1-diphosphate => ADP + Nicotinate D-ribonucleotide + Phosphate + Diphosphate in the cytosol. Nicotinic acid mononucleotide pyrophosphorylase (EC 6.3.4.21), encoded by k141_24_121.
- O-Succinylbenzoyl-CoA => CoA + 1,4-Dihydroxy-2-naphthoate in the cytosol. Naphthoate synthase (EC 4.1.3.36), encoded by k141_29_9.
- Dihydroxyacetone phosphate + L-Glutamine + D-Ribulose 5-phosphate => L-Glutamate + 3 H2O + H+ + Phosphate + Pyridoxal 5'-phosphate in the cytosol. PDBL_3, encoded by k141_17_145 and k141_17_146.
- Dihydroxyacetone phosphate + L-Glutamine + Alpha-D-Ribose 5-phosphate => L-Glutamate + 3 H2O + H+ + Phosphate + Pyridoxal 5'-phosphate in the cytosol. PDBL_4, encoded by k141_17_145 and k141_17_146.
- H+ + N-Pantothenoylcysteine => CO2 + Pantetheine in the cytosol. PNCDC (EC 4.1.1.30), encoded by k141_28_70.
- 2 5-Amino-4-oxopentanoate => 2 H2O + H+ + Porphobilinogen in the cytosol. Porphobilinogen synthase (EC 4.2.1.24), no gene assigned.
- H2O + 4 Porphobilinogen => Hydroxymethylbilane + 4 Ammonium in the cytosol. Hydroxymethylbilane synthase (EC 2.5.1.61, 4.3.1.8), no gene assigned.
- Hydroxymethylbilane => H2O + Uroporphyrinogen III in the cytosol. Uroporphyrinogen-III synthase (EC 4.2.1.75), no gene assigned.
- 4 H+ + Uroporphyrinogen III => 4 CO2 + Coproporphyrinogen III in the cytosol. Uroporphyrinogen decarboxylase (uroporphyrinogen III) (EC 4.1.1.37), no gene assigned.
- Coproporphyrinogen III + 2 H+ + O2 => 2 CO2 + 2 H2O + Protoporphyrinogen IX in the cytosol. Coproporphyrinogen oxidase (O2 required) (EC 1.3.3.3), encoded by k141_33_62.
- 1.5 O2 + Protoporphyrinogen IX => 3 H2O + Protoporphyrin in the cytosol. Protoporphyrinogen oxidase (aerobic) (EC 1.3.3.4), encoded by k141_28_37.
- Fe2+ + Protoporphyrin => 2 H+ + Protoheme in the cytosol. Ferrochelatase (EC 4.99.1.1), encoded by k141_28_224.
- 2 S-Adenosyl-L-methionine + Coproporphyrinogen III => 2 CO2 + 2 5'-Deoxyadenosine + 2 L-Methionine + Protoporphyrinogen IX in the cytosol. Oxygen Independent coproporphyrinogen-III oxidase (EC 1.3.98.3, 1.3.99.22), encoded by k141_33_62.
- 5'-Deoxyadenosine + H2O => 5'-deoxyribose + Adenine in the cytosol. 5'-deoxyadenosine nuclosidase, encoded by k141_29_190.
- ATP + Riboflavin C17H20N4O6 => ADP + FMN C17H19N4O9P + H+ in the cytosol. Riboflavin kinase (EC 2.7.1.26), encoded by k141_28_199.
- ATP + FMN C17H19N4O9P + H+ => FAD + Diphosphate in the cytosol. FMN adenylyltransferase (EC 2.7.7.2), encoded by k141_28_199.
- FMN C17H19N4O9P + H+ + NADH => Reduced FMN + NAD+ in the cytosol. FMN reductase (EC 1.5.1.-, 1.5.1.36, 1.5.1.39, 1.5.1.41, 1.5.1.42), no gene assigned.
- Reduced FMN + NADH + O2 <=> H+ + Barbiturate + 5,6-Dimethylbenzimidazole + D-Erythrose 4-phosphate + H2O + NAD+ in the cytosol. MNXR18583, no gene assigned.
- D-Erythrose 4-phosphate + H2O + NAD+ <=> 4-Phospho-D-erythronate + 2 H+ + NADH in the cytosol. Erythrose 4-phosphate dehydrogenase (EC 1.2.1.72), encoded by k141_10_302.
- 4-Phospho-D-erythronate + NAD+ <=> H+ + NADH + 2-Oxo-3-hydroxy-4-phosphobutanoate in the cytosol. Erythronate 4-phosphate (4per) dehydrogenase (EC 1.1.1.290), encoded by k141_10_13.
- H2O + Thiamine diphosphate => H+ + Phosphate + Thiamin monophosphate in the cytosol. Thiamin pyrophosphatase (EC 3.6.1.-, 3.6.1.15), encoded by k141_24_95.
- L-Aspartate + Fumarate => H+ + Iminoaspartate + Succinate in the cytosol. L-aspartate oxidase (EC 1.5.99), no gene assigned.
- Dihydroxyacetone phosphate + Iminoaspartate => 2 H2O + Phosphate + Quinolinate in the cytosol. Quinolinate synthase (EC 2.5.1.72), no gene assigned.
- 2 H+ + 5-Phospho-alpha-D-ribose 1-diphosphate + Quinolinate => CO2 + Nicotinate D-ribonucleotide + Diphosphate in the cytosol. Nicotinate-nucleotide diphosphorylase (carboxylating) (EC 2.4.2.19), no gene assigned.
- 3-Methyl-2-oxobutanoate + H2O + 5,10-Methylenetetrahydrofolate => 2-Dehydropantoate + 5,6,7,8-Tetrahydrofolate in the cytosol. 3-methyl-2-oxobutanoate hydroxymethyltransferase (EC 2.1.2.11), no gene assigned.
- 2-Dehydropantoate + H+ + NADPH => NADP+ + (R)-Pantoate in the cytosol. 2-dehydropantoate 2-reductase (EC 1.1.1.169), encoded by k141_38_68.
- Beta-Alanine + ATP + (R)-Pantoate => AMP + H+ + (R)-Pantothenate + Diphosphate in the cytosol. Pantothenate synthase (EC 6.3.2.1), encoded by k141_23_59.
- ATP + (R)-Pantothenate => D-4'-Phosphopantothenate + ADP + H+ in the cytosol. Pantothenate kinase (EC 2.7.1.33), encoded by k141_28_70.
- D-4'-Phosphopantothenate + CTP + L-Cysteine => N-((R)-4-Phosphopantothenoyl)-L-cysteine + CMP + H+ + Diphosphate in the cytosol. Phosphopantothenate-cysteine ligase (EC 6.3.2.5), encoded by k141_28_64.
- N-((R)-4-Phosphopantothenoyl)-L-cysteine + H+ => CO2 + Pantetheine 4'-phosphate in the cytosol. Phosphopantothenoylcysteine decarboxylase (EC 4.1.1.36), encoded by k141_28_64.
- ATP + H+ + Pantetheine 4'-phosphate => Dephospho-CoA + Diphosphate in the cytosol. Pantetheine-phosphate adenylyltransferase (EC 2.7.7.3), encoded by k141_10_163.
- ATP + Dephospho-CoA => ADP + CoA + H+ in the cytosol. Dephospho-CoA kinase (EC 2.7.1.24), encoded by k141_29_245.
- H2O + Pyridoxine 5'-phosphate => Phosphate + Pyridoxine in the cytosol. Pyridoxine 5-phosphate phosphatase (EC 3.1.3.74), encoded by k141_24_37.
- ATP + Pyridoxine => ADP + H+ + Pyridoxine 5'-phosphate in the cytosol. Pyridoxine kinase (EC 2.7.1.35), no gene assigned.